Membrane Lipid Metabolism in Levilactobacillus brevis
Subsystem of Lactobacillus brevis (jmcamza/biotech-strains-gems), a genome-scale metabolic model of Levilactobacillus brevis. It holds 9 reactions and 4 genes.
The model file names no subsystems; reactions are grouped by the subsystem or pathway that their identifiers have in BiGG, VMH, KEGG or MetaCyc, so a group may be only a fragment of its pathway.

- 2 Acetyl-CoA ⇌ Acetoacetyl-CoA + Coenzyme A in the cytosol. Acetyl-CoA C-acetyltransferase (EC 2.3.1.9), encoded by WP_065200983.1.
- Acetyl-CoA + Butanoyl-CoA ⇌ 3-Oxohexanoyl-CoA + Coenzyme A in the cytosol. Acetyl-CoA C-acyltransferase (butanoyl-CoA) (r) (EC 2.3.1.9), encoded by WP_065200983.1.
- Acetyl-CoA + ATP + Bicarbonate → ADP + H+ + Malonyl-CoA + Phosphate in the cytosol. Acetyl-CoA carboxylase (EC 6.4.1.2), no gene assigned.
- Acyl carrier protein + Malonyl-CoA ⇌ Coenzyme A + Malonyl-[acyl-carrier protein] in the cytosol. Malonyl-CoA-ACP transacylase (EC 2.3.1.86), no gene assigned.
- Acetyl-ACP + H+ + Malonyl-[acyl-carrier protein] → Acyl carrier protein + Acetoacetyl-ACP + CO2 in the cytosol. Beta-ketoacyl-ACP synthase (EC 2.3.1.86), encoded by WP_011667660.1 or WP_039104731.1.
- Acyl carrier protein + Acetyl-CoA ⇌ Acetyl-ACP + Coenzyme A in the cytosol. Acetyl-CoA ACP transacylase (EC 2.3.1.86), encoded by WP_011667660.1 or (WP_011667660.1 and acpP).
- Acetyl-CoA + H+ + Malonyl-[acyl-carrier protein] → Acetoacetyl-ACP + CO2 + Coenzyme A in the cytosol. Beta-ketoacyl-ACP synthase (2) (EC 2.3.1.180), encoded by WP_011667660.1.
- H+ + Malonyl-[acyl-carrier protein] → Acetyl-ACP + CO2 in the cytosol. Malonyl-ACP decarboxylase (EC 4.1.1.87), encoded by WP_011667660.1 or WP_039104731.1.
- Flavin adenine dinucleotide oxidized + Hexanoyl-CoA (n-C6:0CoA) ⇌ Flavin adenine dinucleotide reduced + Trans-Hex-2-enoyl-CoA in the cytosol. Acyl-CoA dehydrogenase (hexanoyl-CoA) (EC 1.3.99.3), no gene assigned.

Genes: WP_065200983.1, WP_011667660.1, acpP, WP_039104731.1